One subsystem of output_orthofinder_from_CFT073 (PaulineGHG/aucomana), a genome-scale metabolic model of an organism or community that the file does not name: 3 reactions and 4 genes.

- ATP + 5-(2-hydroxyethyl)-4-methylthiazole => H+ + ADP + 4-methyl-5-(2-phosphooxyethyl)thiazole in the cytosol. Hydroxyethylthiazole kinase, encoded by (UTI89_C2378) or (UTI89_C0447).
- 4-methyl-5-(2-phosphooxyethyl)thiazole + 4-amino-2-methyl-5-(diphosphooxymethyl)pyrimidine + H+ => thiamine phosphate + diphosphate in the cytosol. Thiamine-phosphate pyrophosphorylase, encoded by UTI89_C3826.
- thiamine phosphate + ATP => thiamine diphosphate + ADP in the cytosol. Thiamine-monophosphate kinase, encoded by UTI89_C0440.

Subsystem: thiamine salvage II